A KEGG organism pathway
Organism: Burkholderia pseudomallei 1106a (Prokaryotes > Bacteria > Betaproteobacteria > Burkholderia)
Derived from the reference map by orthology, which does not show that the pathway is active here.
Only part of this genome's gene assignments is listed here.

[Interactions and regulation (reference wiring, genes placed by orthology)]
- BURPS1106A_1909 [fimA] group (BURPS1106A_1909 [fimA], BURPS1106A_1912 [fimA], BURPS1106A_2087 [fimA], BURPS1106A_2090 [fimA], BURPS1106A_A0126 [fimA], BURPS1106A_A0129 [fimA]) is linked to Heparin (relation type not given).
- BURPS1106A_1129 [fhaB] is linked to Glycolipid (relation type not given).

[Genes]
- BURPS1106A_1909: fimbrial protein [K07345]
- BURPS1106A_1912: conserved hypothetical protein [K07345]
- BURPS1106A_2087: major fimbrial subunit protein [K07345]
- BURPS1106A_2090: fimbrial protein [K07345]
- BURPS1106A_A0126: fimbrial protein [K07345]
- BURPS1106A_A0129: major fimbrial subunit protein [K07345]
- BURPS1106A_1069: fimbrial usher protein [K07347]
- BURPS1106A_1636: fimbrial usher protein [K07347]
- BURPS1106A_1910: fimbrial usher protein [K07347]
- BURPS1106A_2088: fimbrial usher protein [K07347]
- BURPS1106A_A0128: fimbrial usher protein [K07347]
- BURPS1106A_A0163: fimbrial usher family protein [K07347]
- BURPS1106A_3644: outer membrane efflux protein [K12340]
- BURPS1106A_A1738: putative outer membrane protein TolC [K12340]
- BURPS1106A_1129: cell surface protein [K15125]

This pathway is Pertussis - Burkholderia pseudomallei 1106a.
KEGG pathway bpl05133
Class: Human Diseases > Infectious disease: bacterial
